One subsystem of filtered-Reactions.tbl (DriesClose/Validation-PaRMMoSaHN), a genome-scale metabolic model of an organism or community that the file does not name: 5 reactions and 4 genes.

1. alpha-D-Glucose 1-phosphate 1,6-phosphomutase, EC 5.4.2.2, 2.7.5.1
   Glucose-1-phosphate ⇌ D-glucose-6-phosphate  (cytosol)
   Genes: OCPOBL_27565

2. D-Ribose 1,5-phosphomutase, EC 5.4.2.7, 2.7.5.6
   Ribose 1-phosphate ⇌ ribose-5-phosphate  (cytosol)
   Genes: OCPOBL_01115 or OCPOBL_11070 or OCPOBL_15870 or OCPOBL_27565

3. alpha-D-Hexose 1-phosphate 1,6-phosphomutase, EC 5.4.2.2, 2.7.5.1
   alpha-D-Hexose 1-phosphate ⇌ alpha-D-Hexose 6-phosphate  (cytosol)
   Genes: OCPOBL_27565

4. alpha-D-glucose 1,6-phosphomutase, EC 5.4.2.2, 2.7.5.1
   Glucose-1-phosphate ⇌ beta-D-Glucose 6-phosphate  (cytosol)
   Genes: OCPOBL_27565

5. D-Ribose 1,5-phosphomutase, EC 5.4.2.7, 2.7.5.6
   Ribose 1-phosphate ⇌ alpha-D-Ribose 5-phosphate  (cytosol)
   Genes: OCPOBL_01115 or OCPOBL_11070 or OCPOBL_15870 or OCPOBL_27565

Subsystem: GDP-glucose biosynthesis